1398.0 (lanl/friendlyNets): Reactions with no subsystem (part 2 of 2)
Organism: Heyndrickxia coagulans
300 reactions and 216 genes.

- 7-methyl-3-hydroxy-octanoyl-ACP ⇌ H2O + 7-methyl-trans-oct-2-enoyl-ACP in the cytosol. 7-methyl-3-hydroxy-octanoyl-ACP hydro-lyase (EC 4.2.1.0), encoded by QJE32174.1.
- NADH + 7-methyl-trans-oct-2-enoyl-ACP + H+ → NAD + 7-methyl-octanoyl-ACP in the cytosol. 7-methyl-trans-oct-2-enoyl-ACP:NAD+ oxidoreductase (A-specific) (EC 1.3.1.0), encoded by QJE31230.1.
- UDP-glucose + 1,2-Dianteisoheptadecanoyl-sn-glycerol ⇌ Monoglucosyl-1,2 dianteisoheptadecanoylglycerol + UDP in the cytosol. anteisoheptadecanoyl-UDP-glucosyltransferase (monoglucosyl), encoded by QJE32644.1 or QJE32648.1.
- UDP-glucose + Monoglucosyl-1,2 dianteisoheptadecanoylglycerol ⇌ Diglucosyl-1,2 dianteisoheptadecanoylglycerol + UDP in the cytosol. anteisoheptadecanoyl-UDP-glucosyltransferase (diglucosyl), encoded by QJE32644.1 or QJE32648.1.
- 24 CDPglycerol + Diglucosyl-1,2 dianteisoheptadecanoylglycerol ⇌ Anteisoheptadecanoyllipoteichoic acid (n=24), linked, unsubstituted + 24 CMP + 24 H+ in the cytosol. anteisoheptadecanoyl-lipoteichoic acid synthesis (n=24), linked, unsubstituted (EC 2.7.8.12), encoded by QJE31352.1.
- TTP + NAD → dTDP + NADP + H+ in the cytosol. NAD kinase (dTTP) (EC 2.7.1.23), encoded by QJE31233.1.
- gly-pro-L + H2O → Glycine + L-Proline in the cytosol. methionyl aminopeptidase, encoded by QJE32693.1 or QJE31478.1 or QJE32487.1 or QJE33133.1.
- fa4 + ATP + CoA → fa4coa + PPi + AMP in the cytosol. FACOAL150(anteiso) (EC 6.2.1.3), encoded by QJE32904.1 or QJE33384.1 or QJE33442.1 or QJE31722.1 or QJE31289.1.
- L-Lactate + Ubiquinone-8 → Pyruvate + Ubiquinol-8 in the cytosol. lactate oxidation (EC 1.1.2.3), encoded by QJE33374.1 or QJE31513.1.
- 1,2-Diisopentadecanoyl-sn-glycerol + ATP ⇌ 1,2-diisopentadecanoyl-sn-glycerol 3-phosphate + ADP in the cytosol. isopentadecanoyl-Diacylglycerol kinase (EC 2.7.1.107), encoded by QJE33074.1.
- CTP + 1,2-diisopentadecanoyl-sn-glycerol 3-phosphate → PPi + H+ + CDP-1,2-diisopentadecanoylglycerol in the cytosol. isopentadecanoyl-phosphatidate cytidylyltransferase (EC 2.7.7.41), encoded by QJE33597.1.
- 8-methyl-trans-dec-2-enoyl-ACP + NADH + H+ → 8-methyl-decanoyl-ACP + NAD in the cytosol. 8-methyl-trans-dec-2-enoyl-ACP:NAD+ oxidoreductase (A-specific) (EC 1.3.1.0), encoded by QJE31230.1.
- 1,2-Diacyl-sn-glycerol dioctadec-11-enoyl + ATP ⇌ 1,2-dioctadec-11-enoyl-sn-glycerol 3-phosphate + ADP in the cytosol. diacylglycerol kinase (n-C18:1) (EC 2.7.1.107), encoded by QJE33074.1.
- CTP + 1,2-dioctadec-11-enoyl-sn-glycerol 3-phosphate → PPi + H+ + CDP-1,2-dioctadec-11-enoylglycerol in the cytosol. CDP-diacylglycerol synthetase (n-C18:1) (EC 2.7.7.41), encoded by QJE33597.1.
- 1,2-Diacyl-sn-glycerol dihexadecanoyl + ATP → 1,2-dihexadecanoyl-sn-glycerol 3-phosphate + ADP in the cytosol. diacylglycerol kinase (n-C16:0) (EC 2.7.1.107), encoded by QJE33074.1.
- CTP + 1,2-dihexadecanoyl-sn-glycerol 3-phosphate → PPi + H+ + CDP-1,2-dihexadecanoylglycerol in the cytosol. CDP-diacylglycerol synthetase (n-C16:0) (EC 2.7.7.41), encoded by QJE33597.1.
- 14-methyl-trans-pentadec-2-enoyl-ACP + NADH + H+ → 14-methyl-pentadecanoyl-ACP + NAD in the cytosol. 14-methyl-trans-pentadec-2-enoyl-ACP:NAD+ oxidoreductase (A-specific) (EC 1.3.1.0), encoded by QJE31230.1.
- Undecaprenyl-diphospho-N-acetylmuramoyl-(N-acetylglucosamine)-L-alanyl-D-glutamyl-L-lysyl-D-alanyl-D-alanine + ATP + NH3 → Undecaprenyl-diphospho-N-acetylmuramoyl-(N-acetylglucosamine)-L-alanyl-D-glutaminyl-L-lysyl-D-alanyl-D-alanine + ADP + Phosphate + H+ in the cytosol. Undecaprenyl-diphospho-N-acetylmuramoyl-(N-acetylglucosamine)- (EC 6.3.1.2), encoded by QJE33297.1.
- 10-methyl-trans-undec-2-enoyl-ACP + NADH + H+ → 10-methyl-undecanoyl-ACP + NAD in the cytosol. 10-methyl-trans-undec-2-enoyl-ACP:NAD+ oxidoreductase (A-specific) (EC 1.3.1.0), encoded by QJE31230.1.
- 6-methyl-trans-hept-2-enoyl-ACP + NADH + H+ → 6-methyl-heptanoyl-ACP + NAD in the cytosol. 6-methyl-trans-hept-2-enoyl-ACP:NAD+ oxidoreductase (A-specific) (EC 1.3.1.0), encoded by QJE31230.1.
- H+ + dATP + GMP ⇌ GDP + dADP in the cytosol. guanylate kinase (GMP:dATP), encoded by QJE33680.1.
- 6-methyl-3-hydroxy-octanoyl-ACP ⇌ H2O + 6-methyl-trans-oct-2-enoyl-ACP in the cytosol. 6-methyl-3-hydroxy-octanoyl-ACP hydro-lyase (EC 4.2.1.0), encoded by QJE32174.1.
- 6-methyl-trans-oct-2-enoyl-ACP + NADH + H+ → 6-methyl-octanoyl-ACP + NAD in the cytosol. 6-methyl-trans-oct-2-enoyl-ACP:NAD+ oxidoreductase (A-specific) (EC 1.3.1.0), encoded by QJE31230.1.
- Brachiose + H2O → 2 D-Glucose in the cytosol. Isomaltose 6-alpha-D-glucanohydrolase (EC 3.2.1.10), encoded by QJE32186.1 or QJE32192.1.
- → RNA transcription in the cytosol. RNA transcription, encoded by (QJE31936.1 or QJE31937.1) and QJE32018.1 and QJE33659.1 and QJE33081.1 and QJE32043.1 and QJE31903.1 and (QJE31936.1 or QJE31937.1) and QJE33591.1 and QJE32042.1.
- 1,2-Diisotetradecanoyl-sn-glycerol + UDP-glucose ⇌ Monoglucosyl-1,2 diisotetradecanoylglycerol + UDP in the cytosol. isotetradecanoyl-UDP-glucosyltransferase (monoglucosyl), encoded by QJE32644.1 or QJE32648.1.
- UDP-glucose + Monoglucosyl-1,2 diisotetradecanoylglycerol ⇌ UDP + Diglucosyl-1,2 diisotetradecanoylglycerol in the cytosol. isotetradecanoyl-UDP-glucosyltransferase (diglucosyl), encoded by QJE32644.1 or QJE32648.1.
- Diglucosyl-1,2 diisotetradecanoylglycerol + 24 CDPglycerol ⇌ Isotetradecanoyllipoteichoic acid (n=24), linked, unsubstituted + 24 CMP + 24 H+ in the cytosol. isotetradecanoyl-lipoteichoic acid synthesis (n=24), linked, unsubstituted (EC 2.7.8.12), encoded by QJE31352.1.
- 24 UDP-N-acetylglucosamine + Isotetradecanoyllipoteichoic acid (n=24), linked, unsubstituted ⇌ Isotetradecanoyllipoteichoic acid (n=24), linked, N-acetyl-D-glucosamine + 24 UDP in the cytosol. isotetradecanoyl-lipoteichoic acid synthesis (n=24), linked, N-acetylglucosamine substituted (EC 2.7.8.-), encoded by QJE31420.1.
- two linked disacharide pentapeptide and tetrapeptide murein units (uncrosslinked, middle of chain) + H2O ⇌ D-Alanine + two linked disacharide tetrapeptide murein units (uncrosslinked, middle of chain) in the cytosol. murein D,D-carboxypeptidase (murein5p4p) (periplasm) (EC 3.4.16.4), encoded by QJE33511.1 or QJE31958.1 or QJE33190.1 or QJE31820.1 or QJE33309.1 or QJE33203.1.
- UDP-N-acetylmuramoyl-L-alanyl-D-gamma-glutamyl-meso-2,6-diaminopimelate-D-alanine + H2O ⇌ UDP-N-acetylmuramoyl-L-alanyl-D-gamma-glutamyl-meso-2-6-diaminopimelate + D-Alanine in the cytosol. UDP-N-acetylmuramoyl-L-alanyl-D-gamma-glutamyl-meso-2,6-diaminopimelate-D-alanine L,D-carboxypeptidase, encoded by QJE33310.1.
- two disacharide linked murein units, pentapeptide crosslinked tetrapeptide (A2pm->D-ala) (middle of chain) + H2O ⇌ D-Alanine + two disacharide linked murein units, tetrapeptide corsslinked tetrapeptide (A2pm->D-ala) (middle of chain) in the cytosol. murein D,D-carboxypeptidase (murein5px4p) (periplasm) (EC 3.4.16.4), encoded by QJE33511.1 or QJE31958.1 or QJE33190.1 or QJE31820.1 or QJE33309.1 or QJE33203.1.
- 45 ATP + 45 D-Alanine + Prenol-45n teichoic acid → 45 PPi + 45 AMP + 90 H+ + Prenol-45n teichoic acid-alanine substituted in the cytosol. D-alanine-poly(phosphoribitol) ligase (EC 6.1.1.13), no gene assigned.
- 24 ATP + 24 D-Alanine + Stearoyllipoteichoic acid (n=24), linked, unsubstituted → 24 PPi + 24 AMP + 48 H+ + Stearoyllipoteichoic acid (n=24), linked, D-alanine substituted in the cytosol. stearoyl-lipoteichoic acid synthesis (n=24), unlinked, D-alanine substituted, no gene assigned.
- two disacharide linked murein units, tetrapeptide corsslinked tetrapeptide (A2pm->D-ala) (middle of chain) + H2O ⇌ two linked disacharide tetrapeptide murein units (uncrosslinked, middle of chain) in the cytosol. murein D,D-endopeptidase (murein4px4p) (periplasm), encoded by QJE33511.1 or QJE31958.1 or QJE33190.1 or QJE31820.1 or QJE33309.1 or QJE33203.1.
- (R)-3-hydroxy-cis-vacc-11-enoyl-[acyl-carrier protein] ⇌ trans-3-cis-11-vacceoyl-[acyl-carrier protein] + H2O in the cytosol. 3-hydroxyacyl-[acyl-carrier-protein] dehydratase (n-C18:1) (EC 4.2.1.61), encoded by QJE32174.1.
- 4 Cytochrome c2+ + O2 + 4 H+ → 4 Cytochrome c3+ + 2 H2O in the cytosol. Ferrocytochrome-c:oxygen oxidoreductase (EC 1.7.2.1, 1.9.3.1), encoded by QJE33752.1 or QJE33751.1 or QJE33753.1 or QJE33754.1.
- Acetyl-CoA + Maltose → Acetyl-maltose + CoA in the cytosol. Acetyl-CoA:maltose O-acetyltransferase (EC 2.3.1.79), encoded by QJE31594.1.
- Ala-Leu + H2O → L-Leucine + L-Alanine in the cytosol. aminopeptidase (EC 3.4.13.18), encoded by QJE32693.1 or QJE31478.1 or QJE32487.1 or QJE33133.1.
- fa12 + ATP + CoA → fa12coa + PPi + AMP in the cytosol. FACOAL170(anteiso) (EC 6.2.1.3), encoded by QJE32904.1 or QJE33384.1 or QJE33442.1 or QJE31722.1 or QJE31289.1.
- → Protein biosynthesis in the cytosol. Protein biosynthesis, encoded by QJE31935.1 or QJE31970.1 or QJE31942.1 or (QJE32995.1 and QJE31961.1 and QJE31996.1 and QJE32036.1 and QJE31874.1 and QJE31940.1 and QJE31926.1 and QJE32966.1 and QJE31911.1 and QJE31913.1 and QJE33603.1 and QJE33067.1 and (QJE31916.1 or QJE32409.1) and QJE32881.1 and QJE32878.1 and QJE31905.1 and QJE31897.1 and QJE32996.1 and QJE31922.1 and QJE33735.1 and QJE32880.1 and QJE31925.1 and QJE31930.1 and QJE32303.1 and QJE31898.1 and QJE31929.1 and QJE32940.1 and QJE32827.1 and QJE32123.1 and QJE31919.1 and QJE32304.1 and QJE32017.1 and QJE32039.1 and QJE31238.1 and QJE31927.1 and QJE32302.1 and QJE31917.1 and QJE33705.1 and QJE31910.1 and QJE33649.1 and QJE31928.1 and QJE32781.1 and (QJE31945.1 or QJE33101.1) and QJE33009.1 and QJE31923.1 and QJE33675.1 and QJE33053.1 and QJE31920.1 and QJE33654.1 and QJE31941.1 and QJE31914.1 and QJE33274.1 and QJE31915.1 and QJE32034.1 and QJE31906.1 and QJE31933.1 and QJE32896.1 and QJE33583.1 and QJE31912.1 and QJE31902.1 and QJE32832.1 and QJE31876.1 and QJE32143.1 and QJE33669.1 and QJE31934.1 and QJE32895.1 and QJE31904.1 and QJE31924.1 and QJE31955.1 and QJE31921.1 and QJE32964.1 and QJE31918.1) or QJE31939.1 or QJE31985.1.
- 1,2-Diacyl-sn-glycerol dioctadecanoyl + UDP-glucose ⇌ Monoglucosyl-1,2 distearoylglycerol + UDP in the cytosol. stearoyl-UDP-glucosyltransferase (monoglucosyl), encoded by QJE32644.1 or QJE32648.1.
- UDP-glucose + Monoglucosyl-1,2 distearoylglycerol ⇌ UDP + Diglucosyl-1,2 distearoylglycerol in the cytosol. stearoyl-UDP-glucosyltransferase (diglucosyl), encoded by QJE32644.1 or QJE32648.1.
- Diglucosyl-1,2 distearoylglycerol + 24 CDPglycerol ⇌ Stearoyllipoteichoic acid (n=24), linked, unsubstituted + 24 CMP + 24 H+ in the cytosol. stearoyl-lipoteichoic acid synthesis (n=24), linked, unsubstituted (EC 2.7.8.12), encoded by QJE31352.1.
- 24 UDP-N-acetylglucosamine + Stearoyllipoteichoic acid (n=24), linked, unsubstituted ⇌ Stearoyllipoteichoic acid (n=24), linked, N-acetyl-D-glucosamine + 24 UDP in the cytosol. stearoyl-lipoteichoic acid synthesis (n=24), linked, N-acetylglucosamine substituted (EC 2.7.8.-), encoded by QJE31420.1.
- 24 UDP-glucose + Stearoyllipoteichoic acid (n=24), linked, unsubstituted → 24 UDP + Stearoyllipoteichoic acid (n=24), linked, glucose substituted in the cytosol. stearoyl-lipoteichoic acid synthesis (n=24), linked, glucose substituted (EC 2.4.1.52), no gene assigned.
- N-Acetyl-D-glucosamine(anhydrous)N-Acetylmuramyl-tripeptide + H2O ⇌ L-alanine-D-glutamate-meso-2,6-diaminoheptanedioate + N-Acetyl-D-glucosamine(anhydrous)N-Acetylmuramic acid in the cytosol. N-Acetyl-D-glucosamine(anhydrous)N-Acetylmuramyl-tripeptide amidase, encoded by QJE32993.1 or QJE33855.1.
- 1,6-anhydrous-N-Acetylmuramyl-tripeptide + H2O ⇌ 1,6-anhydrous-N-Acetylmuramate + L-alanine-D-glutamate-meso-2,6-diaminoheptanedioate in the cytosol. anhydrous-N-Acetylmuramyl-tripeptide amidase, encoded by QJE32993.1 or QJE33855.1.
- 1,6-anhydrous-N-Acetylmuramyl-tetrapeptide + H2O ⇌ L-alanine-D-glutamate-meso-2,6-diaminoheptanedioate-D-alanine + 1,6-anhydrous-N-Acetylmuramate in the cytosol. anhydrous-N-Acetylmuramyl-tetrapeptide amidase, encoded by QJE32993.1 or QJE33855.1.
- N-Acetyl-D-glucosamine(anhydrous)N-Acetylmuramyl-tetrapeptide + H2O ⇌ L-alanine-D-glutamate-meso-2,6-diaminoheptanedioate-D-alanine + N-Acetyl-D-glucosamine(anhydrous)N-Acetylmuramic acid in the cytosol. N-Acetyl-D-glucosamine(anhydrous)N-Acetylmuramyl-tetrapeptide amidase, encoded by QJE32993.1 or QJE33855.1.
- 1,2-Diisohexadecanoyl-sn-glycerol + ATP → ADP + 1,2-diisohexadecanoyl-sn-glycerol 3-phosphate in the cytosol. isohexadecanoyl-Diacylglycerol kinase (EC 2.7.1.107), encoded by QJE33074.1.
- 1,2-diisohexadecanoyl-sn-glycerol 3-phosphate + CTP → PPi + H+ + CDP-1,2-diisohexadecanoylglycerol in the cytosol. isohexadecanoyl-phosphatidate cytidylyltransferase (EC 2.7.7.41), encoded by QJE33597.1.
- 2-Acyl-sn-glycero-3-phosphoglycerol tetradec-7-enoyl + H2O → H+ + Glycerophosphoglycerol + tetradecenoate in the cytosol. Lysophospholipase L2 (2-acylglycerophosphoglycerol, n-C14:1) (EC 3.1.1.5), encoded by QJE31629.1 or QJE32776.1.
- ATP + 1,2-Diacyl-sn-glycerol dioctadecanoyl → ADP + 1,2-dioctadecanoyl-sn-glycerol 3-phosphate in the cytosol. diacylglycerol kinase (n-C18:0) (EC 2.7.1.107), encoded by QJE33074.1.
- 1,2-dioctadecanoyl-sn-glycerol 3-phosphate + CTP → CDP-1,2-dioctadecanoylglycerol + PPi + H+ in the cytosol. CDP-diacylglycerol synthetase (n-C18:0) (EC 2.7.7.41), encoded by QJE33597.1.
- NADH + H2O2 + H+ → 2 H2O + NAD in the cytosol. NADH:hydrogen-peroxide oxidoreductase (EC 1.11.1.1), encoded by QJE33022.1 or QJE33023.1.
- butanesulfonate + O2 + FMNH2 → Butanal + H2O + FMN + H+ + Sulfite in the cytosol. FMNH2-dependent monooxygenase (butanesulfonate) (EC 1.14.14.5), encoded by QJE32345.1.
- 1-Deoxy-D-xylulose + ATP → ADP + H+ + 1-deoxy-D-xylulose5-phosphate in the cytosol. 1-Deoxy-D-xylulose kinase (EC 2.7.1.-), encoded by QJE31632.1.
- Dextrin + 5 H2O → 6 D-Glucose in the cytosol. Maltodextrin glucosidase (dextrin), encoded by QJE32186.1 or QJE32192.1.
- H2O + 1,3-Bisphospho-D-glycerate → Phosphate + H+ + 3-Phosphoglycerate in the cytosol. 3-Phospho-D-glyceroyl phosphate phosphohydrolase (EC 3.6.1.7), encoded by QJE33066.1.
- D-Fructose + ATP → ADP + H+ + D-fructose-6-phosphate in the cytosol. ATP:D-fructose 6-phosphotransferase (EC 2.7.1.1, 2.7.1.4), encoded by QJE31212.1.
- D-mannose-6-phosphate ⇌ D-fructose-6-phosphate in the cytosol. D-mannose-6-phosphate aldose-ketose-isomerase (EC 5.3.1.8), encoded by QJE31429.1.
- D-glucose-6-phosphate ⇌ D-fructose-6-phosphate in the cytosol. D-glucose-6-phosphate aldose-ketose-isomerase (EC 5.3.1.9), encoded by QJE32714.1.
- H2O + Arbutin-6P ⇌ D-glucose-6-phosphate + Quinol in the cytosol. Arbutin 6-phosphate glucohydrolase (EC 3.2.1.86), encoded by QJE31546.1.
- 1,2-Diisoheptadecanoyl-sn-glycerol + UDP-glucose ⇌ Monoglucosyl-1,2 diisoheptadecanoylglycerol + UDP in the cytosol. isoheptadecanoyl-UDP-glucosyltransferase (monoglucosyl), encoded by QJE32644.1 or QJE32648.1.
- UDP-glucose + Monoglucosyl-1,2 diisoheptadecanoylglycerol ⇌ UDP + Diglucosyl-1,2 diisoheptadecanoylglycerol in the cytosol. isoheptadecanoyl-UDP-glucosyltransferase (diglucosyl), encoded by QJE32644.1 or QJE32648.1.
- Diglucosyl-1,2 diisoheptadecanoylglycerol + 24 CDPglycerol ⇌ Isoheptadecanoyllipoteichoic acid (n=24), linked, unsubstituted + 24 CMP + 24 H+ in the cytosol. isoheptadecanoyl-lipoteichoic acid synthesis (n=24), linked, unsubstituted (EC 2.7.8.12), encoded by QJE31352.1.
- 11-methyl-trans-dodec-2-enoyl-ACP + NADH + H+ → 11-methyl-dodecanoyl-ACP + NAD in the cytosol. 11-methyl-trans-dodec-2-enoyl-ACP:NAD+ oxidoreductase (A-specific) (EC 1.3.1.0), encoded by QJE31230.1.
- 13-methyl-3-hydroxy-tetra-decanoyl-ACP ⇌ H2O + 13-methyl-trans-tetra-dec-2-enoyl-ACP in the cytosol. 13-methyl-3-hydroxy-tetra-decanoyl-ACP hydro-lyase (EC 4.2.1.0), encoded by QJE32174.1.
- 13-methyl-trans-tetra-dec-2-enoyl-ACP + NADH + H+ → 13-methyl-tetra-decanoyl-ACP + NAD in the cytosol. 13-methyl-trans-tetra-dec-2-enoyl-ACP:NAD+ oxidoreductase (A-specific) (EC 1.3.1.0), encoded by QJE31230.1.
- H2O + Salicin-6P → D-glucose-6-phosphate + Saligenin in the cytosol. 6-phospho-beta-glucosidase, encoded by QJE31546.1.
- ATP + 1,2-Diisoheptadecanoyl-sn-glycerol ⇌ 1,2-diisoheptadecanoyl-sn-glycerol 3-phosphate + ADP in the cytosol. isoheptadecanoyl-Diacylglycerol kinase (EC 2.7.1.107), encoded by QJE33074.1.
- CTP + 1,2-diisoheptadecanoyl-sn-glycerol 3-phosphate → PPi + H+ + CDP-1,2-diisoheptadecanoylglycerol in the cytosol. isoheptadecanoyl-phosphatidate cytidylyltransferase (EC 2.7.7.41), encoded by QJE33597.1.
- R-3-Hydroxyoctadecanoyl-acyl-carrierprotein- ⇌ trans-octadec-2-enoyl-[acyl-carrier protein] + H2O in the cytosol. 3-hydroxyacyl-[acyl-carrier-protein] dehydratase (n-C18:0) (EC 4.2.1.61), encoded by QJE32174.1.
- NADH + H+ + trans-octadec-2-enoyl-[acyl-carrier protein] ⇌ Octadecanoyl-ACP + NAD in the cytosol. enoyl-[acyl-carrier-protein] reductase (NADH) (n-C18:0) (EC 1.3.1.9), encoded by QJE31230.1.
- hexadecanoyl-acp + Malonyl-acyl-carrierprotein- → CO2 + ACP + 3-Oxooctodecanoyl-ACP in the cytosol. 3-Oxooctodecanoyl-ACP:malonyl-[acyl-carrier-protein] C-acyltransferase (decarboxylating) (EC 2.3.1.0), encoded by QJE31246.1 or QJE32364.1.
- 3-Oxooctodecanoyl-ACP + NADPH + H+ ⇌ 3-Hydroxyoctodecanoyl-ACP + NADP in the cytosol. 3-Hydroxyoctodecanoyl-ACP:NADP+ oxidoreductase (EC 1.1.1.0), encoded by QJE33661.1.
- 3-Hydroxyoctodecanoyl-ACP ⇌ H2O + trans-Octodec-2-enoyl-ACP in the cytosol. trans-Octodec-2-enoyl-ACP hydro-lyase (EC 4.2.1.0), encoded by QJE32174.1.
- trans-Octodec-2-enoyl-ACP + NADPH + H+ → Octodecanoyl-ACP + NADP in the cytosol. Octodecanoyl-ACP:NADP+ oxidoreductase (A-specific) (EC 1.3.1.0), encoded by QJE32554.1.
- 2 NO + NADH + 2 O2 → 2 Nitrate + NAD + H+ in the cytosol. nitric oxide, NAD(P)H2:oxygen oxidoreductase (EC 1.14.12.17), encoded by QJE33812.1.
- ATP + 1,2-Dianteisopentadecanoyl-sn-glycerol ⇌ ADP + 1,2-dianteisopentadecanoyl-sn-glycerol 3-phosphate in the cytosol. anteisopentadecanoyl-Diacylglycerol kinase (EC 2.7.1.107), encoded by QJE33074.1.
- 1,2-dianteisopentadecanoyl-sn-glycerol 3-phosphate + CTP → PPi + H+ + CDP-1,2-dianteisopentadecanoylglycerol in the cytosol. anteisopentadecanoyl-phosphatidate cytidylyltransferase (EC 2.7.7.41), encoded by QJE33597.1.
- Taurine + O2 + FMNH2 → H2O + FMN + H+ + Sulfite + Aminoacetaldehyde in the cytosol. FMN-dependent monooxygenase (taurine) (EC 1.14.14.5), encoded by QJE32345.1.
- Aminoacetaldehyde + H2O + NAD → NADH + Glycine + 2 H+ in the cytosol. aldehyde dehydrogenase (aminoacetaldehyde, NAD), encoded by QJE33496.1.
- dIMP + H2O → Deoxyinosine + Phosphate in the cytosol. 5'-nucleotidase (dIMP) (EC 3.1.3.5), encoded by QJE31362.1.
- 9-methyl-3-hydroxy-decanoyl-ACP ⇌ 9-methyl-trans-dec-2-enoyl-ACP + H2O in the cytosol. 9-methyl-3-hydroxy-decanoyl-ACP hydro-lyase (EC 4.2.1.0), encoded by QJE32174.1.
- NADH + H+ + 9-methyl-trans-dec-2-enoyl-ACP → 9-methyl-decanoyl-ACP + NAD in the cytosol. 9-methyl-trans-dec-2-enoyl-ACP:NAD+ oxidoreductase (A-specific) (EC 1.3.1.0), encoded by QJE31230.1.
- 2-Acyl-sn-glycero-3-phosphoethanolamine tetradec-7-enoyl + H2O → H+ + Glycerophosphoethanolamine + tetradecenoate in the cytosol. Lysophospholipase L2 (2-acylglycerophosphoethanolamine, n-C14:1) (EC 3.1.1.5), encoded by QJE31629.1 or QJE32776.1.
- 10-methyl-trans-dodec-2-enoyl-ACP + NADH + H+ → 10-methyl-dodecanoyl-ACP + NAD in the cytosol. 10-methyl-trans-dodec-2-enoyl-ACP:NAD+ oxidoreductase (A-specific) (EC 1.3.1.0), encoded by QJE31230.1.
- fa1 + ATP + CoA → fa1coa + PPi + AMP in the cytosol. FACOAL140(ISO) (EC 6.2.1.3), encoded by QJE32904.1 or QJE33384.1 or QJE33442.1 or QJE31722.1 or QJE31289.1.
- O2 + FMNH2 + ethanesulfonate → H2O + FMN + H+ + Acetaldehyde + Sulfite in the cytosol. FMNH2-dependent monooxygenase (ethanesulfonate), encoded by QJE32345.1.
- NADPH + 2 O2 + 2 NO → NADP + H+ + 2 Nitrate in the cytosol. nitric oxide, NADPH2:oxygen oxidoreductase (EC 1.14.12.17), encoded by QJE33812.1.
- Isopentenyldiphosphate + pendp → PPi + H+ + all-trans-Hexaprenyl diphosphate in the cytosol. PPTT (EC 2.5.1.-, 2.5.1.33), encoded by QJE33243.1 or QJE33241.1.
- Isopentenyldiphosphate + all-trans-Hexaprenyl diphosphate → all-trans-Heptaprenyl diphosphate + PPi + H+ in the cytosol. trans-hexaprenyltranstransferase (EC 2.5.1.-, 2.5.1.30), encoded by QJE33241.1 and QJE33243.1.
- Isopentenyldiphosphate + all-trans-Heptaprenyl diphosphate → PPi + H+ + Farnesylfarnesylgeraniol in the cytosol. rxn12008 (EC 2.5.1.-), no gene assigned.
- 4-methyl-trans-pent-2-enoyl-ACP + NADH + H+ → 4-methyl-pentanoyl-ACP + NAD in the cytosol. 4-methyl-trans-pent-2-enoyl-ACP:NAD+ oxidoreductase (A-specific) (EC 1.3.1.0), encoded by QJE31230.1.
- 12-methyl-trans-tridec-2-enoyl-ACP + NADH + H+ → 12-methyl-tridecanoyl-ACP + NAD in the cytosol. 12-methyl-trans-tridec-2-enoyl-ACP:NAD+ oxidoreductase (A-specific) (EC 1.3.1.0), encoded by QJE31230.1.
- fa11 + ATP + CoA → fa11coa + PPi + AMP in the cytosol. FACOAL170(ISO) (EC 6.2.1.3), encoded by QJE32904.1 or QJE33384.1 or QJE33442.1 or QJE31722.1 or QJE31289.1.
- H2O + H+ + L-2-Lysophosphatidylethanolamine → Glycerophosphoethanolamine + ocdca in the cytosol. Lysophospholipase L1 (2-acylglycerophosphoethanolamine, n-C18:0) (periplasm) (EC 3.1.1.5), encoded by QJE31629.1 or QJE32776.1.
- UDP-glucose + 1,2-Diisohexadecanoyl-sn-glycerol ⇌ UDP + Monoglucosyl-1,2 diisohexadecanoylglycerol in the cytosol. isohexadecanoyl-UDP-glucosyltransferase (monoglucosyl), encoded by QJE32644.1 or QJE32648.1.
- Monoglucosyl-1,2 diisohexadecanoylglycerol + UDP-glucose ⇌ UDP + Diglucosyl-1,2 diisohexadecanoylglycerol in the cytosol. isohexadecanoyl-UDP-glucosyltransferase (diglucosyl), encoded by QJE32644.1 or QJE32648.1.
- 24 CDPglycerol + Diglucosyl-1,2 diisohexadecanoylglycerol ⇌ Isohexadecanoyllipoteichoic acid (n=24), linked, unsubstituted + 24 CMP + 24 H+ in the cytosol. isohexadecanoyl-lipoteichoic acid synthesis (n=24), linked, unsubstituted (EC 2.7.8.12), encoded by QJE31352.1.
- 24 UDP-N-acetylglucosamine + Isohexadecanoyllipoteichoic acid (n=24), linked, unsubstituted ⇌ Isohexadecanoyllipoteichoic acid (n=24), linked, N-acetyl-D-glucosamine + 24 UDP in the cytosol. isohexadecanoyl-lipoteichoic acid synthesis (n=24), linked, N-acetylglucosamine substituted (EC 2.7.8.-), encoded by QJE31420.1.
- UDP-glucose + 1,2-Diacyl-sn-glycerol dihexadecanoyl ⇌ UDP + Monoglucosyl-1,2 dipalmitoylglycerol in the cytosol. palmitoyl-UDP-glucosyltransferase (monoglucosyl), encoded by QJE32644.1 or QJE32648.1.
- Monoglucosyl-1,2 dipalmitoylglycerol + UDP-glucose ⇌ Diglucosyl-1,2 dipalmitoylglycerol + UDP in the cytosol. palmitoyl-UDP-glucosyltransferase (diglucosyl), encoded by QJE32644.1 or QJE32648.1.
- 24 CDPglycerol + Diglucosyl-1,2 dipalmitoylglycerol ⇌ 24 CMP + 24 H+ + Palmitoyllipoteichoic acid (n=24), linked, unsubstituted in the cytosol. palmitoyl-lipoteichoic acid synthesis (n=24), linked, unsubstituted (EC 2.7.8.12), encoded by QJE31352.1.
- Palmitoyllipoteichoic acid (n=24), linked, unsubstituted + 24 UDP-N-acetylglucosamine ⇌ Palmitoyllipoteichoic acid (n=24), linked, N-acetyl-D-glucosamine + 24 UDP in the cytosol. palmitoyl-lipoteichoic acid synthesis (n=24), linked, N-acetylglucosamine substituted (EC 2.7.8.-), encoded by QJE31420.1.
- 14-methyl-trans-hexa-dec-2-enoyl-ACP + NADH + H+ → 14-methyl-hexa-decanoyl-ACP + NAD in the cytosol. 14-methyl-trans-hexa-dec-2-enoyl-ACP:NAD+ oxidoreductase (A-specific) (EC 1.3.1.0), encoded by QJE31230.1.
- fa3 + ATP + CoA → fa3coa + PPi + AMP in the cytosol. FACOAL150(ISO) (EC 6.2.1.3), encoded by QJE32904.1 or QJE33384.1 or QJE33442.1 or QJE31722.1 or QJE31289.1.
- 3-Hydroxyisobutyrate + NAD ⇌ 3-Oxo-2-methylpropanoate + NADH + H+ in the cytosol. 3-Hydroxy-2-methylpropanoate:NAD+ oxidoreductase (EC 1.1.1.31), encoded by QJE31458.1.
- NAD + Dihydrolipoamide ⇌ NADH + H+ + Lipoamide in the cytosol. Dihydrolipoamide:NAD+ oxidoreductase (EC 1.8.1.4), encoded by QJE33391.1 or QJE33769.1 or QJE33161.1.
- 2-tetradec-7-enoyl-sn-glycerol 3-phosphate + H2O → 2 H+ + Glycerol-3-phosphate + tetradecenoate in the cytosol. Lysophospholipase L2 (2-acylglycerophosphotidate, n-C14:1) (EC 3.1.1.5), encoded by QJE31629.1 or QJE32776.1.
- three disacharide linked murein units (tetrapeptide crosslinked tetrapeptide (A2pm->D-ala) & tetrapeptide corsslinked tetrapeptide (A2pm->D-ala)) (middle of chain) + H2O ⇌ three disacharide linked murein units (tetrapeptide crosslinked tetrapeptide (A2pm->D-ala), one uncrosslinked tetrapaptide) (middle of chain) in the cytosol. murein D,D-endopeptidase (murein4px4px4p) (periplasm), encoded by QJE33511.1 or QJE31958.1 or QJE33190.1 or QJE31820.1 or QJE33309.1 or QJE33203.1.
- 1,2-Diacyl-sn-glycerol didodecanoyl + ATP → ADP + 1,2-didodecanoyl-sn-glycerol 3-phosphate in the cytosol. diacylglycerol kinase (n-C12:0) (EC 2.7.1.107), encoded by QJE33074.1.
- 1,2-didodecanoyl-sn-glycerol 3-phosphate + CTP → CDP-1,2-didodecanoylglycerol + PPi + H+ in the cytosol. CDP-diacylglycerol synthetase (n-C12:0) (EC 2.7.7.41), encoded by QJE33597.1.
- O2 + FMNH2 + Isethionate → H2O + FMN + H+ + Sulfite + Glycolaldehyde in the cytosol. FMNH2-dependent monooxygenase (EC 1.14.14.5), encoded by QJE32345.1.
- NAD + Glycolaldehyde → NADH + Glycolate in the cytosol. GLYCOLALD-DEHYDROG-RXN, no gene assigned.
- 4-methyl-trans-hex-2-enoyl-ACP + NADH + H+ → 4-methyl-hexanoyl-ACP + NAD in the cytosol. 4-methyl-trans-hex-2-enoyl-ACP:NAD+ oxidoreductase (A-specific) (EC 1.3.1.0), encoded by QJE31230.1.
- cellobiose 6-phoshate + H2O → D-Glucose + D-glucose-6-phosphate in the cytosol. 6-phospho-beta-D-glucosyl-(1->4)-D-glucose 6-phosphoglucohydrolase (EC 3.2.1.86), encoded by QJE31546.1.
- 8-methyl-trans-non-2-enoyl-ACP + NADH + H+ → 8-methyl-nonanoyl-ACP + NAD in the cytosol. 8-methyl-trans-non-2-enoyl-ACP:NAD+ oxidoreductase (A-specific) (EC 1.3.1.0), encoded by QJE31230.1.
- ATP + NH3 + Undecaprenyl-diphospho-N-acetylmuramoyl--N-acetylglucosamine-L-ala-D-glu-meso-2-6-diaminopimeloyl-D-ala-D-ala → Undecaprenyl-diphospho-N-acetylmuramoyl-(N-acetylglucosamine)-L-alanyl-D-glutaminyl-meso-2,6-diaminopimeloyl-D-alanyl-D-alanine + ADP + Phosphate + H+ in the cytosol. Undecaprenyl-diphospho-N-acetylmuramoyl-(N-acetylglucosamine)- (EC 6.3.1.2), encoded by QJE33297.1.
- 45 CDPglycerol + N-Acetyl-beta-D-mannosaminyl-1,4-N-acetyl-D- glucosaminyldiphosphoundecaprenol ⇌ 45 CMP + 45 H+ + Prenol-45n teichoic acid in the cytosol. CDP-glycerol:poly(glycerophosphate) glycerophosphotransferase (EC 2.7.8.12), encoded by QJE31352.1.
- 45 UDP-glucose + Prenol-45n teichoic acid → 45 UDP + Prenol-45n teichoic acid-glucose substituted in the cytosol. Poly(glycerol-phosphate) alpha-glucosyltransferase (EC 2.4.1.52), no gene assigned.
- UDP-glucose + 1,2-Diisopentadecanoyl-sn-glycerol ⇌ UDP + Monoglucosyl-1,2 diisopentadecanoylglycerol in the cytosol. isopentadecanoyl-UDP-glucosyltransferase (monoglucosyl), encoded by QJE32644.1 or QJE32648.1.
- Monoglucosyl-1,2 diisopentadecanoylglycerol + UDP-glucose ⇌ Diglucosyl-1,2 diisopentadecanoylglycerol + UDP in the cytosol. isopentadecanoyl-UDP-glucosyltransferase (diglucosyl), encoded by QJE32644.1 or QJE32648.1.
- 24 CDPglycerol + Diglucosyl-1,2 diisopentadecanoylglycerol ⇌ 24 CMP + 24 H+ + Isopentadecanoyllipoteichoic acid (n=24), linked, unsubstituted in the cytosol. isopentadecanoyl-lipoteichoic acid synthesis (n=24), linked, unsubstituted (EC 2.7.8.12), encoded by QJE31352.1.
- Isopentadecanoyllipoteichoic acid (n=24), linked, unsubstituted + 24 UDP-N-acetylglucosamine ⇌ Isopentadecanoyllipoteichoic acid (n=24), linked, N-acetyl-D-glucosamine + 24 UDP in the cytosol. isopentadecanoyl-lipoteichoic acid synthesis (n=24), linked, N-acetylglucosamine substituted (EC 2.7.8.-), encoded by QJE31420.1.
- (R)-3-hydroxy-cis-myristol-7-eoyl-[acyl-carrier protein] ⇌ trans-3-cis-7-myristoleoyl-[acyl-carrier protein] + H2O in the cytosol. 3-hydroxyacyl-[acyl-carrier-protein] dehydratase (n-C14:1) (EC 4.2.1.61), encoded by QJE32174.1.
- Acetamide + H2O → NH3 + Acetate in the cytosol. Acetamide amidohydrolase (EC 3.5.1.4), encoded by QJE32415.1.
- 1,2-Diacyl-sn-glycerol ditetradecanoyl + UDP-glucose ⇌ UDP + Monoglucosyl-1,2 dimyristoylglycerol in the cytosol. myristoyl-UDP-glucosyltransferase (monoglucosyl), encoded by QJE32644.1 or QJE32648.1.
- Monoglucosyl-1,2 dimyristoylglycerol + UDP-glucose ⇌ UDP + Diglucosyl-1,2 dimyristoylglycerol in the cytosol. myristoyl-UDP-glucosyltransferase (diglucosyl), encoded by QJE32644.1 or QJE32648.1.
- Diglucosyl-1,2 dimyristoylglycerol + 24 CDPglycerol ⇌ Myristoyllipoteichoic acid (n=24), linked, unsubstituted + 24 CMP + 24 H+ in the cytosol. myristoyl-lipoteichoic acid synthesis (n=24), linked, unsubstituted (EC 2.7.8.12), encoded by QJE31352.1.
- 24 UDP-N-acetylglucosamine + Myristoyllipoteichoic acid (n=24), linked, unsubstituted ⇌ Myristoyllipoteichoic acid (n=24), linked, N-acetyl-D-glucosamine + 24 UDP in the cytosol. myristoyl-lipoteichoic acid synthesis (n=24), linked, N-acetylglucosamine substituted (EC 2.7.8.-), encoded by QJE31420.1.
- ATP + 1,2-Diisotetradecanoyl-sn-glycerol ⇌ ADP + 1,2-diisotetradecanoyl-sn-glycerol 3-phosphate in the cytosol. isotetradecanoyl-Diacylglycerol kinase (EC 2.7.1.107), encoded by QJE33074.1.
- 1,2-diisotetradecanoyl-sn-glycerol 3-phosphate + CTP → PPi + H+ + CDP-1,2-diisotetradecanoylglycerol in the cytosol. isotetradecanoyl-phosphatidate cytidylyltransferase (EC 2.7.7.41), encoded by QJE33597.1.
- 5-methyl-trans-hex-2-enoyl-ACP + NADH + H+ → 5-methyl-hexanoyl-ACP + NAD in the cytosol. 5-methyl-trans-hex-2-enoyl-ACP:NAD+ oxidoreductase (A-specific) (EC 1.3.1.0), encoded by QJE31230.1.
- H2O + TTP → PPi + 2 H+ + dTMP in the cytosol. Nucleoside triphosphate pyrophosphorylase (dttp) (EC 3.6.1.-), encoded by QJE31979.1.
- ATP + 1,2-Diacyl-sn-glycerol ditetradecanoyl → ADP + 1,2-ditetradecanoyl-sn-glycerol 3-phosphate in the cytosol. diacylglycerol kinase (n-C14:0) (EC 2.7.1.107), encoded by QJE33074.1.
- 1,2-ditetradecanoyl-sn-glycerol 3-phosphate + CTP → PPi + H+ + CDP-1,2-ditetradecanoylglycerol in the cytosol. CDP-diacylglycerol synthetase (n-C14:0) (EC 2.7.7.41), encoded by QJE33597.1.
- 1,2-Diacyl-sn-glycerol dihexadec-9-enoyl + ATP → ADP + 1,2-dihexadec-9-enoyl-sn-glycerol 3-phosphate in the cytosol. diacylglycerol kinase (n-C16:1) (EC 2.7.1.107), encoded by QJE33074.1.
- 1,2-dihexadec-9-enoyl-sn-glycerol 3-phosphate + CTP → PPi + H+ + CDP-1,2-dihexadec-9-enoylglycerol in the cytosol. CDP-diacylglycerol synthetase (n-C16:1) (EC 2.7.7.41), encoded by QJE33597.1.
- Reduced-Flavoproteins + 2 Cbi(II) + 2 ATP ⇌ Oxidized-Flavoproteins + 3 H+ + 2 Triphosphate + 2 Adenosyl cobinamide in the cytosol. rxn42230_c0 (EC 2.5.1.17), encoded by QJE32565.1.
- AMP + Triphosphate ⇌ ADP + PPi in the cytosol. adenylate kinase (Inorganic triphosphate), encoded by QJE31908.1.
- 5-Hydroxyisourate + H2O → CO2 + H+ + (R)-Allantoin in the cytosol. rxn04132, no gene assigned.
- H2O + 5-Hydroxyisourate → Allantoin + CO2 + H+ in the cytosol. rxn04133, no gene assigned.
- 30 UDP-N-acetyl-D-galactosamine + H2O + 30 UDP-glucose → 30 UDP + 30 H+ + 30 UMP + tcam in the cytosol. TECA4S, no gene assigned.
- H2O + Adenosine 3-5-bisphosphate → Phosphate + AMP in the cytosol. Adenosine 3',5'-bisphosphate 3'-phosphohydrolase (EC 3.1.3.7), no gene assigned.
- H2O + (2R)-2-azaniumyl-4-{[(2R)-2-azaniumyl-2-carboxylatoethyl]sulfanyl}butanoate → L-Cysteine + L-Homoserine in the cytosol. CYSTATHIONASE-RXN, no gene assigned.
- NADP + Chlorophyll b → NADPH + O2 + 7(1)-Hydroxychlorophyll a in the cytosol. RXN-7678, no gene assigned.
- H2CO3 + Holo-[carboxylase] + ATP → Carboxybiotin-carboxyl-carrier protein + ADP + Phosphate + H+ in the cytosol. biotin-carboxyl-carrier-protein:carbon-dioxide ligase (ADP-forming) (EC 6.3.4.14), encoded by QJE33143.1 and QJE33267.1 and QJE33144.1.
- Acetyl-CoA + Carboxybiotin-carboxyl-carrier protein → Malonyl-CoA + Holo-[carboxylase] in the cytosol. Acetyl-CoA:carbon-dioxide ligase (ADP-forming) (EC 6.4.1.2), encoded by QJE32860.1 and QJE32859.1.